SRR9222445.asm1 (Gibbons-Lab/2021_microbiome_course_data): Carbohydrates and related molecules
Organism: an organism or community that the file does not name
13 reactions and 9 genes.
The model file names no subsystems; reactions are grouped by the subsystem or pathway that their identifiers have in BiGG, VMH, KEGG or MetaCyc, so a group may be only a fragment of its pathway.

reaction | equation | compartment | EC | gene rule | PMID
Aldehyde dehydrogenase  propanal  NAD | H2O + NAD+ + Propanal => 2 H+ + NADH + Propionate (n-C3:0) | cytosol | - | k141_1062_147 | -
Aldehyde dehydrogenase  aminoacetaldehyde  NAD | Aminoacetaldehyde C2H5NO + H2O + NAD+ => Glycine + 2 H+ + NADH | cytosol | - | k141_1062_147 | -
Aldehyde dehydrogenase  methylmalonate semialdehyde  NAD | H2O + S Methylmalonate semialdehyde + NAD+ => 2 H+ + Methylmalonate + NADH | cytosol | - | k141_1062_147 | -
Aldehyde dehydrogenase  hexanal  NAD | H2O + Hexanal + NAD+ => 2 H+ + Hexanoate (n-C6:0) + NADH | cytosol | 1.2.1.3, 1.2.1.36, 1.2.1.48, 1.2.1.5 | k141_1062_147 | -
Arabinose reductase | L-Arabinose + H+ + NADPH <=> L Arabinitol + NADP+ | cytosol | 1.1.1.2, 1.1.1.21 | k141_904_77 | -
Glucarate dehydratase | D-Glucarate => 5 Dehydro 4 deoxy D glucarate + H2O | cytosol | 4.2.1.40 | k141_830_90 | -
5 dehydro 4 deoxyglucarate dehydratase | 5 Dehydro 4 deoxy D glucarate + H+ => 2 5 Dioxopentanoate + CO2 + H2O | cytosol | - | - | -
Glyoxalate carboligase | 2 Glyoxylate + H+ => 2 Hydroxy 3 oxopropanoate + CO2 | cytosol | 4.1.1.47 | k141_1147_13 | -
2 hydroxy 3 oxopropionate reductase  NAD | (R)-Glycerate + NAD+ <=> 2 Hydroxy 3 oxopropanoate + H+ + NADH | cytosol | 1.1.1.60 | - | -
Gluconokinase | ATP + D Gluconate <=> 6-Phospho-D-gluconate + ADP + H+ | cytosol | 2.7.1.12 | k141_776_103 | -
Inositol catabolic reactions  lumped | 2-Inosose + ATP => ADP + Dihydroxyacetone phosphate + 2 H+ + Malonate semialdehyde | cytosol | - | k141_805_185 and k141_805_70 | -
B phosphoglucomutase | Beta D glucose 6 phosphate <=> Beta D Glucose 1 phosphate | cytosol | 5.4.2.6 | k141_960_23 | -
Salicin 6 phosphate glucohydrolase | H2O + Salicin 6-phosphate => 2 Hydroxymethyl phenol + D-Glucose 6-phosphate | cytosol | 3.2.1.86 | k141_830_101 | -